Biotin metabolism in Escherichia coli KTE29
Subsystem of AGORA2 Escherichia coli KTE29, a genome-scale metabolic model of Escherichia coli KTE29, version 2.01. It holds 19 reactions and 13 genes.

reaction | equation | compartment | EC | gene rule | PMID
8-amino-7-oxononanoate synthase | L-alanine + H+ + Pimeloyl-CoA ⇌ 8-Amino-7-oxononanoate + CO2 + CoA | cytosol | 2.3.1.47 | - | -
adenosylmethionine-8-amino-7-oxononanoate transaminase | 8-Amino-7-oxononanoate + S-Adenosyl-L-methionine ⇌ S-Adenosyl-4-methylthio-2-oxobutanoate + 7,8-Diaminononanoate | cytosol | 2.6.1.62 | 1169348.3.617.peg | -
dethiobiotin synthase | ATP + CO2 + 7,8-Diaminononanoate → ADP + Dethiobiotin + 3 H+ + phosphate | cytosol | 6.3.3.3 | 1169348.3.1483.peg or 1169348.3.621.peg | -
Biotin synthase | S-Adenosyl-L-methionine + Dethiobiotin + Sulfur → Biotin + 5-Deoxyadenosine + H+ + L-methionine | cytosol | 2.8.1.6 | 1169348.3.618.peg | -
Biotin-amide amidohydrolase | Biotin amide + H2O ⇌ Biotin + Ammonium | cytosol | - | WP_001584088.1 or WEQ_RS03070 | -
Biotin sulfoxide reductase | d-biotin d-sulfoxide + H+ + NADH → Biotin + H2O + NAD+ | cytosol | 1.-.-.- | WP_001584000.1 or WEQ_RS05150 | -
Biotin sulfoxide reductase | d-biotin d-sulfoxide + H+ + NADPH → Biotin + H2O + NADP+ | cytosol | 1.-.-.- | WEQ_RS05150 or WP_001584000.1 | -
biotin-carboxyl-carrier-protein:carbon-dioxide ligase (ADP-forming) | Holocarboxylase (biotin covalent bound to Lys residue of apoC) + ATP + Bicarbonate → ADP + Carboxybiotin-carboxyl-carrier protein + H+ + phosphate | cytosol | - | (WEQ_RS06530 and unknown gene and WEQ_RS06525 and WEQ_RS02995) or WP_000815553.1 | -
Biotinidase (Biotin) | Biocytin + H2O → Biotin + L-lysine | cytosol | 3.5.1.12 | WP_001584088.1 or WEQ_RS03070 | -
Malonyl-CoA methyltransferase BioC | S-Adenosyl-L-methionine + Malonyl-CoA → S-Adenosyl-L-homocysteine + Malonyl-CoA methyl ester | cytosol | 2.1.1.197 | - | -
Malonyl-CoA condensation catalyzed by FabH | H+ + Malonyl-[acyl-carrier protein] + Malonyl-CoA methyl ester → 3-ketoglutaryl-ACP methyl ester + CO2 + CoA | cytosol | - | - | -
3-ketoacyl-ACP-reductase (FabG) | 3-ketoglutaryl-ACP methyl ester + H+ + NADPH → 3-hydroxyglutaryl-ACP methyl ester + NADP+ | cytosol | - | - | -
3-hydroxyacyl-ACP-dehydratase (FabZ) | 3-hydroxyglutaryl-ACP methyl ester → Enoylglutaryl-ACP methyl ester + H2O | cytosol | - | - | -
Enoyl-ACP-reductase (FabI) | Enoylglutaryl-ACP methyl ester + H+ + NADPH → Glutaryl-ACP methyl ester + NADP+ | cytosol | - | - | -
Glutaryl-ACP condensation catalyzed by FabB or FabF | Glutaryl-ACP methyl ester + H+ + Malonyl-[acyl-carrier protein] → 3-ketopimeloyl-ACP methyl ester + acyl carrier protein + CO2 | cytosol | - | - | -
3-ketoacyl-ACP-reductase (FabG) | 3-ketopimeloyl-ACP methyl ester + H+ + NADPH → 3-hydroxypimeloyl-ACP methyl ester + NADP+ | cytosol | - | - | -
3-hydroxyacyl-ACP-dehydratase (FabZ) | 3-hydroxypimeloyl-ACP methyl ester → Enoylpimeloyl-ACP methyl ester + H2O | cytosol | - | - | -
Enoyl-ACP-reductase (FabI) | Enoylpimeloyl-ACP methyl ester + H+ + NADPH → NADP+ + Pimeloyl-ACP methyl ester | cytosol | - | - | -
Cleavage of ester from pimeloyl-ACP methyl ester (BioH) | H2O + Pimeloyl-ACP methyl ester → H+ + methanol + Pimeloyl-ACP | cytosol | 3.1.1.85 | 1169348.3.3336_4.peg | -

Genes: 1169348.3.617.peg, WP_001584088.1, WEQ_RS03070, WP_001584000.1, WEQ_RS05150, WEQ_RS06530, WEQ_RS06525, WEQ_RS02995, WP_000815553.1, 1169348.3.618.peg, 1169348.3.1483.peg, 1169348.3.621.peg, 1169348.3.3336_4.peg